# Microbial metabolism in diverse environments - Sphingobacterium sp. B29 (part 1 of 2)
KEGG pathway sphn01120
Organism: Sphingobacterium sp. B29 (Prokaryotes > Bacteria > Bacteroidota > Sphingobacterium)
The steps and any description are KEGG's general ones. This genome's genes are matched to them by orthology.
Class: Pathway map

## Pentose phosphate pathway (Pentose phosphate cycle) (module M00004, complete in this genome)
1) beta-D-Glucose 6-phosphate <=> D-Glucono-1,5-lactone 6-phosphate. beta-D-Glucose 6-phosphate + NADP+ <=> D-Glucono-1,5-lactone 6-phosphate + NADPH + H+ (R02736, EC 1.1.1.363, 1.1.1.49). Catalysed by glucose-6-phosphate 1-dehydrogenase: BV902_12250. Alternatively: beta-D-Glucose 6-phosphate + NAD+ <=> D-Glucono-1,5-lactone 6-phosphate + NADH + H+ (R10907, EC 1.1.1.363). Catalysed by glucose-6-phosphate 1-dehydrogenase: BV902_12250.
2) D-Glucono-1,5-lactone 6-phosphate <=> 6-Phospho-D-gluconate. D-Glucono-1,5-lactone 6-phosphate + H2O <=> 6-Phospho-D-gluconate (R02035, EC 3.1.1.31). Catalysed by 6-phosphogluconolactonase: BV902_12255; 6-phosphogluconolactonase: BV902_25470.
3) 6-Phospho-D-gluconate <=> D-Ribulose 5-phosphate. 6-Phospho-D-gluconate + NADP+ <=> D-Ribulose 5-phosphate + CO2 + NADPH + H+ (R01528, EC 1.1.1.44). Catalysed by 6-phosphogluconate dehydrogenase: BV902_12245. Alternatively: 6-Phospho-D-gluconate + NAD+ <=> D-Ribulose 5-phosphate + CO2 + NADH + H+ (R10221, EC 1.1.1.343). Catalysed by 6-phosphogluconate dehydrogenase: BV902_12245.
4) D-Ribulose 5-phosphate <=> D-Xylulose 5-phosphate (R01529, EC 5.1.3.1). Catalysed by ribulose-phosphate 3-epimerase: BV902_16370.
5) From the product of step 3: D-Ribulose 5-phosphate <=> D-Ribose 5-phosphate. D-Ribose 5-phosphate <=> D-Ribulose 5-phosphate (R01056, EC 5.3.1.6). Catalysed by ribose 5-phosphate isomerase A: BV902_14685; ribose 5-phosphate isomerase B: BV902_05810.
6) D-Ribose 5-phosphate + D-Xylulose 5-phosphate <=> Sedoheptulose 7-phosphate + D-Glyceraldehyde 3-phosphate. Sedoheptulose 7-phosphate + D-Glyceraldehyde 3-phosphate <=> D-Ribose 5-phosphate + D-Xylulose 5-phosphate (R01641, EC 2.2.1.1). Catalysed by transketolase: BV902_20650, BV902_20655, BV902_24350, BV902_24355.
7) Sedoheptulose 7-phosphate + D-Glyceraldehyde 3-phosphate <=> D-Erythrose 4-phosphate + D-Fructose 6-phosphate (R08575, EC 2.2.1.2). Catalysed by transaldolase: BV902_20660, BV902_24185.
8) D-Erythrose 4-phosphate + D-Xylulose 5-phosphate <=> D-Fructose 6-phosphate + D-Glyceraldehyde 3-phosphate. D-Fructose 6-phosphate + D-Glyceraldehyde 3-phosphate <=> D-Erythrose 4-phosphate + D-Xylulose 5-phosphate (R01067, EC 2.2.1.1). Catalysed by transketolase: BV902_20650, BV902_20655, BV902_24350, BV902_24355.
9) D-Fructose 6-phosphate <=> alpha-D-Glucose 6-phosphate. alpha-D-Glucose 6-phosphate <=> D-Fructose 6-phosphate (R13199, EC 5.3.1.9). Catalysed by glucose-6-phosphate isomerase: BV902_01775.
10) alpha-D-Glucose 6-phosphate <=> beta-D-Glucose 6-phosphate (R02739, EC 5.3.1.9). Catalysed by glucose-6-phosphate isomerase: BV902_01775.

## Methylcitrate cycle (module M00982, complete in this genome)
1) Oxaloacetate + Propanoyl-CoA <=> 2-Methylcitrate. 2-Methylcitrate + CoA <=> Propanoyl-CoA + Oxaloacetate + H2O (R00931, EC 2.3.3.5). Catalysed by 2-methylcitrate synthase: BV902_18275.
2) 2-Methylcitrate <=> 2-Methyl-trans-aconitate. Reaction R11263. No gene is listed for this step.
3) 2-Methyl-trans-aconitate <=> (Z)-But-2-ene-1,2,3-tricarboxylate. Reaction R11264. No gene is listed for this step.
- Alternative to steps 2-3: 2-Methylcitrate <=> (Z)-But-2-ene-1,2,3-tricarboxylate. 2-Methylcitrate <=> (Z)-But-2-ene-1,2,3-tricarboxylate + H2O (R04424, EC 4.2.1.79). Catalysed by 2-methylcitrate dehydratase: BV902_18270.
4) (Z)-But-2-ene-1,2,3-tricarboxylate <=> (2S,3R)-3-Hydroxybutane-1,2,3-tricarboxylate. (2S,3R)-3-Hydroxybutane-1,2,3-tricarboxylate <=> (Z)-But-2-ene-1,2,3-tricarboxylate + H2O (R04425, EC 4.2.1.99). Catalysed by aconitate hydratase 2 / 2-methylisocitrate dehydratase: BV902_16365.
5) (2S,3R)-3-Hydroxybutane-1,2,3-tricarboxylate <=> Succinate. (2S,3R)-3-Hydroxybutane-1,2,3-tricarboxylate <=> Pyruvate + Succinate (R00409, EC 4.1.3.30). Catalysed by methylisocitrate lyase: BV902_18280.
6) Succinate <=> Fumarate. Quinone + Succinate <=> Hydroquinone + Fumarate (R02164, EC 1.3.5.1). Catalysed by succinate dehydrogenase flavoprotein subunit: sdhA (BV902_04220), sdhA (BV902_15120); succinate dehydrogenase iron-sulfur subunit: BV902_04215, BV902_15115; succinate dehydrogenase cytochrome b subunit: BV902_04225, BV902_15125.
7) Fumarate <=> (S)-Malate. (S)-Malate <=> Fumarate + H2O (R01082, EC 4.2.1.2). Catalysed by fumarate hydratase, class II: BV902_26235.
8) (S)-Malate <=> Oxaloacetate. (S)-Malate + NAD+ <=> Oxaloacetate + NADH + H+ (R00342, EC 1.1.1.37). Catalysed by malate dehydrogenase: BV902_24170. Alternatively: (S)-Malate + Quinone <=> Oxaloacetate + Hydroquinone (R00361, EC 1.1.5.4). Catalysed by malate dehydrogenase (quinone): BV902_10855.

## Galacturonate degradation, bacteria, galacturonate => pyruvate + glyceraldehyde-3P (module M00631, complete in this genome)
1) D-Galacturonate <=> D-Tagaturonate (R01983, EC 5.3.1.12). Catalysed by glucuronate isomerase: BV902_00260.
2) D-Tagaturonate <=> D-Altronate. D-Altronate + NAD+ <=> D-Tagaturonate + NADH + H+ (R02555, EC 1.1.1.58). Catalysed by tagaturonate reductase: BV902_00250.
3) D-Altronate <=> 2-Dehydro-3-deoxy-D-gluconate. D-Altronate <=> 2-Dehydro-3-deoxy-D-gluconate + H2O (R01540, EC 4.2.1.7). Catalysed by altronate hydrolase: BV902_00255, BV902_22855.
4) 2-Dehydro-3-deoxy-D-gluconate <=> 2-Dehydro-3-deoxy-6-phospho-D-gluconate. ATP + 2-Dehydro-3-deoxy-D-gluconate <=> ADP + 2-Dehydro-3-deoxy-6-phospho-D-gluconate (R01541, EC 2.7.1.45). Catalysed by 2-dehydro-3-deoxygluconokinase: BV902_00265.
5) 2-Dehydro-3-deoxy-6-phospho-D-gluconate <=> Pyruvate + D-Glyceraldehyde 3-phosphate. 2-Dehydro-3-deoxy-6-phospho-D-gluconate <=> D-Glyceraldehyde 3-phosphate + Pyruvate (R05605, EC 4.1.2.14). Catalysed by 2-dehydro-3-deoxyphosphogluconate aldolase / (4S)-4-hydroxy-2-oxoglutarate aldolase: BV902_00270.

## Reductive pentose phosphate cycle (Calvin cycle) (module M00165, partly present)
1) CO2 + D-Ribulose 1,5-bisphosphate <=> 3-Phospho-D-glycerate. Reaction R00024. No gene is listed for this step.
2) 3-Phospho-D-glycerate <=> 3-Phospho-D-glyceroyl phosphate. ATP + 3-Phospho-D-glycerate <=> ADP + 3-Phospho-D-glyceroyl phosphate (R01512, EC 2.7.2.3). Catalysed by phosphoglycerate kinase: BV902_09625.
3) 3-Phospho-D-glyceroyl phosphate <=> D-Glyceraldehyde 3-phosphate. D-Glyceraldehyde 3-phosphate + Orthophosphate + NAD+ <=> 3-Phospho-D-glyceroyl phosphate + NADH + H+ (R01061, EC 1.2.1.12). Catalysed by glyceraldehyde 3-phosphate dehydrogenase (phosphorylating): BV902_03445, BV902_15960, BV902_16730.
4) D-Glyceraldehyde 3-phosphate <=> Glycerone phosphate (R01015, EC 5.3.1.1). Catalysed by triosephosphate isomerase (TIM): BV902_23600.
5) D-Glyceraldehyde 3-phosphate + Glycerone phosphate <=> D-Fructose 1,6-bisphosphate. D-Fructose 1,6-bisphosphate <=> Glycerone phosphate + D-Glyceraldehyde 3-phosphate (R01068, EC 4.1.2.13). Catalysed by fructose-bisphosphate aldolase, class II: BV902_23770; fructose-bisphosphate aldolase, class I: BV902_07060.
6) D-Fructose 1,6-bisphosphate <=> D-Fructose 6-phosphate. D-Fructose 1,6-bisphosphate + H2O <=> D-Fructose 6-phosphate + Orthophosphate (R00762, EC 3.1.3.11). Catalysed by fructose-1,6-bisphosphatase I: BV902_11420.
7) D-Fructose 6-phosphate + D-Glyceraldehyde 3-phosphate <=> D-Erythrose 4-phosphate + D-Xylulose 5-phosphate. Reaction R01067 (BV902_20650, BV902_20655, BV902_24350, BV902_24355), as in step 8 of module M00004.
8) D-Erythrose 4-phosphate + Glycerone phosphate <=> Sedoheptulose 1,7-bisphosphate. Sedoheptulose 1,7-bisphosphate <=> Glycerone phosphate + D-Erythrose 4-phosphate (R01829, EC 4.1.2.13). Catalysed by fructose-bisphosphate aldolase, class II: BV902_23770; fructose-bisphosphate aldolase, class I: BV902_07060.
9) From the product of step 7: D-Erythrose 4-phosphate + D-Fructose 6-phosphate <=> Sedoheptulose 7-phosphate + D-Glyceraldehyde 3-phosphate. Reaction R08575 (BV902_20660, BV902_24185), as in step 7 of module M00004.
10) From the product of step 8: Sedoheptulose 1,7-bisphosphate <=> Sedoheptulose 7-phosphate. Reaction R01845. No gene is listed for this step.
11) Sedoheptulose 7-phosphate + D-Glyceraldehyde 3-phosphate <=> D-Ribose 5-phosphate + D-Xylulose 5-phosphate. Reaction R01641 (BV902_20650, BV902_20655, BV902_24350, BV902_24355), as in step 6 of module M00004.
12) D-Ribose 5-phosphate <=> D-Ribulose 5-phosphate. Reaction R01056 (BV902_14685, BV902_05810), as in step 5 of module M00004.
13) From the product of step 11: D-Xylulose 5-phosphate <=> D-Ribulose 5-phosphate. Reaction R01529 (BV902_16370), as in step 4 of module M00004.
14) D-Ribulose 5-phosphate <=> D-Ribulose 1,5-bisphosphate. Reaction R01523. No gene is listed for this step.

## Reductive citrate cycle (Arnon-Buchanan cycle) (module M00173, partly present)
1) Acetyl-CoA <=> Pyruvate. Reaction R01196 or R10866. No gene is listed for this step.
2) Pyruvate <=> Phosphoenolpyruvate. Reaction R00199 or R00206. No gene is listed for this step.
3) Phosphoenolpyruvate <=> Oxaloacetate. Orthophosphate + Oxaloacetate <=> H2O + Phosphoenolpyruvate + CO2 (R00345, EC 4.1.1.31). Catalysed by phosphoenolpyruvate carboxylase: BV902_09690.
4) Oxaloacetate <=> (S)-Malate. Reaction R00342 (BV902_24170), as in step 8 of module M00982.
5) (S)-Malate <=> Fumarate. Reaction R01082 (BV902_26235), as in step 7 of module M00982.
6) Fumarate <=> Succinate. Reaction R02164 (sdhA, BV902_04215, BV902_15115, BV902_04225, BV902_15125), as in step 6 of module M00982.
7) Succinate <=> Succinyl-CoA. ATP + Succinate + CoA <=> ADP + Orthophosphate + Succinyl-CoA (R00405, EC 6.2.1.5). Catalysed by succinyl-CoA synthetase alpha subunit: BV902_06235; succinyl-CoA synthetase beta subunit: BV902_05445.
8) Succinyl-CoA <=> 2-Oxoglutarate. Reaction R01197. No gene is listed for this step.
9) 2-Oxoglutarate <=> Isocitrate. Isocitrate + NADP+ <=> 2-Oxoglutarate + CO2 + NADPH + H+ (R00267, EC 1.1.1.42). Catalysed by isocitrate dehydrogenase: BV902_11095, BV902_13965.
10) Isocitrate <=> cis-Aconitate. Isocitrate <=> cis-Aconitate + H2O (R01900, EC 4.2.1.3). Catalysed by aconitate hydratase: BV902_15255, BV902_16360; aconitate hydratase 2 / 2-methylisocitrate dehydratase: BV902_16365.
11) cis-Aconitate <=> Citrate. Citrate <=> cis-Aconitate + H2O (R01325, EC 4.2.1.3). Catalysed by aconitate hydratase: BV902_15255, BV902_16360; aconitate hydratase 2 / 2-methylisocitrate dehydratase: BV902_16365.
12) Citrate <=> (3S)-Citryl-CoA. Reaction R01322. No gene is listed for this step.
13) (3S)-Citryl-CoA <=> Oxaloacetate + Acetyl-CoA. Reaction R00354. No gene is listed for this step.

## Further reactions
- Acetyl-CoA <=> Malonyl-CoA. ATP + Acetyl-CoA + HCO3- <=> ADP + Orthophosphate + Malonyl-CoA (R00742, EC 6.4.1.2). Catalysed by acetyl-CoA carboxylase, biotin carboxylase subunit: BV902_05820; acetyl-CoA carboxylase carboxyl transferase subunit alpha: BV902_23510; acetyl-CoA carboxylase carboxyl transferase subunit beta: BV902_05270; acetyl-CoA carboxylase biotin carboxyl carrier protein: BV902_05825.
- 3-Hydroxypropionyl-CoA <=> Propenoyl-CoA. 3-Hydroxypropionyl-CoA <=> Propenoyl-CoA + H2O (R03045, EC 4.2.1.17). Catalysed by 3-hydroxyacyl-CoA dehydrogenase / enoyl-CoA hydratase / 3-hydroxybutyryl-CoA epimerase: BV902_18265.
- Crotonoyl-CoA <=> (S)-3-Hydroxybutanoyl-CoA. (S)-3-Hydroxybutanoyl-CoA <=> Crotonoyl-CoA + H2O (R03026, EC 4.2.1.17). Catalysed by 3-hydroxyacyl-CoA dehydrogenase / enoyl-CoA hydratase / 3-hydroxybutyryl-CoA epimerase: BV902_18265.
- (S)-3-Hydroxybutanoyl-CoA <=> Acetoacetyl-CoA. (S)-3-Hydroxybutanoyl-CoA + NAD+ <=> Acetoacetyl-CoA + NADH + H+ (R01975, EC 1.1.1.35). Catalysed by 3-hydroxyacyl-CoA dehydrogenase: BV902_22405; 3-hydroxyacyl-CoA dehydrogenase / enoyl-CoA hydratase / 3-hydroxybutyryl-CoA epimerase: BV902_18265; 3-hydroxyacyl-CoA dehydrogenase: BV902_26335.
- Acetoacetyl-CoA <=> Acetyl-CoA. 2 Acetyl-CoA <=> CoA + Acetoacetyl-CoA (R00238, EC 2.3.1.16). Catalysed by acetyl-CoA acyltransferase: BV902_26330.
- Oxaloacetate + Acetyl-CoA <=> Citrate. Citrate + CoA <=> Acetyl-CoA + H2O + Oxaloacetate (R00351, EC 2.3.3.1, 2.3.3.5). Catalysed by citrate synthase: BV902_25020; 2-methylcitrate synthase: BV902_18275.
- Isocitrate <=> Oxalosuccinate. Isocitrate + NADP+ <=> Oxalosuccinate + NADPH + H+ (R01899, EC 1.1.1.42). Catalysed by isocitrate dehydrogenase: BV902_11095, BV902_13965.
- Oxalosuccinate <=> 2-Oxoglutarate. Oxalosuccinate <=> 2-Oxoglutarate + CO2 (R00268, EC 1.1.1.42). Catalysed by isocitrate dehydrogenase: BV902_11095, BV902_13965.
- 2-Oxoglutarate <=> L-Glutamate. L-Glutamate + NADP+ + H2O <=> 2-Oxoglutarate + Ammonia + NADPH + H+ (R00248, EC 1.4.1.13, 1.4.1.4). Catalysed by glutamate dehydrogenase (NADP+): BV902_14855; glutamate synthase (NADPH) large chain: BV902_05345; glutamate synthase (NADPH) small chain: gltD (BV902_05340).
- 5-Oxopentanoate <=> Glutarate. 5-Oxopentanoate + NAD+ + H2O <=> Glutarate + NADH + H+ (R02401, EC 1.2.1.20). Catalysed by succinate-semialdehyde dehydrogenase / glutarate-semialdehyde dehydrogenase: gabD (BV902_24530).
- Glutaryl-CoA <=> Crotonoyl-CoA. Glutaryl-CoA + Electron-transferring flavoprotein <=> Crotonoyl-CoA + Reduced electron-transferring flavoprotein + CO2 (R02488, EC 1.3.8.6). Catalysed by glutaryl-CoA dehydrogenase: BV902_04495, BV902_24320.
- Glycine <=> L-Serine. 5,10-Methylenetetrahydrofolate + Glycine + H2O <=> Tetrahydrofolate + L-Serine (R00945, EC 2.1.2.1). Catalysed by glycine hydroxymethyltransferase: glyA (BV902_05710).
- Hydroxypyruvate <=> D-Glycerate. D-Glycerate + NAD+ <=> Hydroxypyruvate + NADH + H+ (R01388, EC 1.1.1.26, 1.1.1.81). Catalysed by glyoxylate reductase: BV902_19740; glyoxylate/hydroxypyruvate reductase: BV902_22095.
- 2-Phospho-D-glycerate <=> Phosphoenolpyruvate. 2-Phospho-D-glycerate <=> Phosphoenolpyruvate + H2O (R00658, EC 4.2.1.11). Catalysed by enolase 1/2/3: BV902_19665.
- Phenylacetic acid <=> Phenylacetyl-CoA. ATP + Phenylacetic acid + CoA <=> AMP + Diphosphate + Phenylacetyl-CoA (R02539, EC 6.2.1.30). Catalysed by phenylacetate-CoA ligase: BV902_10945.
- 5-Carboxy-2-pentenoyl-CoA <=> (3S)-3-Hydroxyadipyl-CoA. 5-Carboxy-2-pentenoyl-CoA + H2O <=> (3S)-3-Hydroxyadipyl-CoA (R06942, EC 4.2.1.17). Catalysed by 3-hydroxyacyl-CoA dehydrogenase / enoyl-CoA hydratase / 3-hydroxybutyryl-CoA epimerase: BV902_18265.
- (3S)-3-Hydroxyadipyl-CoA <=> 3-Oxoadipyl-CoA. (3S)-3-Hydroxyadipyl-CoA + NAD+ <=> 3-Oxoadipyl-CoA + NADH + H+ (R06941, EC 1.1.1.35). Catalysed by 3-hydroxyacyl-CoA dehydrogenase: BV902_22405; 3-hydroxyacyl-CoA dehydrogenase / enoyl-CoA hydratase / 3-hydroxybutyryl-CoA epimerase: BV902_18265.
- 3-Oxoadipyl-CoA <=> Succinyl-CoA. Succinyl-CoA + Acetyl-CoA <=> CoA + 3-Oxoadipyl-CoA (R00829, EC 2.3.1.16). Catalysed by acetyl-CoA acyltransferase: BV902_26330.
- Coenzyme M 7-mercaptoheptanoylthreonine-phosphate heterodisulfide <=> Coenzyme B + Coenzyme M. Coenzyme M 7-mercaptoheptanoylthreonine-phosphate heterodisulfide + Dihydromethanophenazine <=> Coenzyme B + Coenzyme M + Methanophenazine (R04540, EC 1.8.98.1). Catalysed by heterodisulfide reductase subunit D: BV902_09755.
- Acetate <=> Acetyl-CoA. ATP + Acetate + CoA <=> AMP + Diphosphate + Acetyl-CoA (R00235, EC 6.2.1.1). Catalysed by acetyl-CoA synthetase: BV902_25345.
- 10-Formyltetrahydrofolate <=> 5,10-Methenyltetrahydrofolate. 5,10-Methenyltetrahydrofolate + H2O <=> 10-Formyltetrahydrofolate + H+ (R01655, EC 3.5.4.9). Catalysed by methylenetetrahydrofolate dehydrogenase (NADP+) / methenyltetrahydrofolate cyclohydrolase: BV902_23820.
- 5,10-Methenyltetrahydrofolate <=> 5,10-Methylenetetrahydrofolate. 5,10-Methylenetetrahydrofolate + NADP+ <=> 5,10-Methenyltetrahydrofolate + NADPH (R01220, EC 1.5.1.5). Catalysed by methylenetetrahydrofolate dehydrogenase (NADP+) / methenyltetrahydrofolate cyclohydrolase: BV902_23820.
- 5,10-Methylenetetrahydrofolate <=> 5-Methyltetrahydrofolate. 5-Methyltetrahydrofolate + NAD+ <=> 5,10-Methylenetetrahydrofolate + NADH + H+ (R07168, EC 1.5.1.54). Catalysed by methylenetetrahydrofolate reductase (NADH): BV902_26440.
- (2R)-3-Sulfolactate <=> 3-Sulfopyruvate. (2R)-3-Sulfolactate + NAD+ <=> 3-Sulfopyruvate + NADH + H+ (R07136, EC 1.1.1.37). Catalysed by malate dehydrogenase: BV902_24170.
- D-Galactonate <=> 2-Dehydro-3-deoxy-D-galactonate. D-Galactonate <=> 2-Dehydro-3-deoxy-D-galactonate + H2O (R03033, EC 4.2.1.6). Catalysed by galactonate dehydratase: BV902_10620.
- L-Aspartate <=> 4-Phospho-L-aspartate. ATP + L-Aspartate <=> ADP + 4-Phospho-L-aspartate (R00480, EC 2.7.2.4). Catalysed by aspartate kinase: BV902_11115, BV902_14810.
- 4-Phospho-L-aspartate <=> L-Aspartate 4-semialdehyde. L-Aspartate 4-semialdehyde + Orthophosphate + NADP+ <=> 4-Phospho-L-aspartate + NADPH + H+ (R02291, EC 1.2.1.11). Catalysed by aspartate-semialdehyde dehydrogenase: BV902_27040.
- L-Xylulose 5-phosphate <=> L-Ribulose 5-phosphate. L-Ribulose 5-phosphate <=> L-Xylulose 5-phosphate (R03244, EC 5.1.3.22). Catalysed by L-ribulose-5-phosphate 3-epimerase: BV902_25740.
- L-Ribulose 5-phosphate <=> D-Xylulose 5-phosphate (R05850, EC 5.1.3.4). Catalysed by L-ribulose-5-phosphate 4-epimerase: araD (BV902_25885).
- D-Fructose 6-phosphate <=> D-Fructose 1,6-bisphosphate. ATP + D-Fructose 6-phosphate <=> ADP + D-Fructose 1,6-bisphosphate (R00756, EC 2.7.1.11). Catalysed by 6-phosphofructokinase 1: BV902_00130, BV902_16720; 6-phosphofructokinase 2: BV902_17165.
- Oxaloacetate <=> Phosphoenolpyruvate. ATP + Oxaloacetate <=> ADP + Phosphoenolpyruvate + CO2 (R00341, EC 4.1.1.49). Catalysed by phosphoenolpyruvate carboxykinase (ATP): BV902_16345.
- (S)-Malate <=> Pyruvate + CO2. (S)-Malate + NADP+ <=> Pyruvate + CO2 + NADPH + H+ (R00216, EC 1.1.1.40). Catalysed by malate dehydrogenase (oxaloacetate-decarboxylating)(NADP+): BV902_04855.
- Sulfate <=> Adenylyl sulfate. ATP + Sulfate <=> Diphosphate + Adenylyl sulfate (R00529, EC 2.7.7.4). Catalysed by sulfate adenylyltransferase subunit 1: BV902_14860; sulfate adenylyltransferase subunit 2: BV902_14865.
- Sulfite <=> Hydrogen sulfide. Hydrogen sulfide + 3 NADP+ + 3 H2O <=> Sulfite + 3 NADPH + 3 H+ (R00858, EC 1.8.1.2). Catalysed by sulfite reductase (NADPH) flavoprotein alpha-component: BV902_20020.
- Nitrite <=> Ammonia. Ammonia + 3 NAD+ + 2 H2O <=> Nitrite + 3 NADH + 3 H+ (R00787, EC 1.7.1.15). Catalysed by nitrite reductase (NADH) large subunit: BV902_08460; nitrite reductase (NADH) small subunit: BV902_08465.
- Thiosulfate <=> Tetrathionate. 2 Thiosulfate + 2 Ferricytochrome c <=> Tetrathionate + 2 Ferrocytochrome c (R00029, EC 1.8.2.2). Catalysed by thiosulfate dehydrogenase: BV902_05595.
- Nitrous oxide <=> Nitrogen. Nitrogen + 2 Ferricytochrome c + H2O <=> Nitrous oxide + 2 Ferrocytochrome c + 2 H+ (R02804, EC 1.7.2.4). Catalysed by nitrous-oxide reductase: BV902_08100.
- Acetaldehyde <=> Acetate. Acetaldehyde + NAD+ + H2O <=> Acetate + NADH + H+ (R00710, EC 1.2.1.3). Catalysed by aldehyde dehydrogenase (NAD+): BV902_16980.
- Acetaldehyde <=> Acetate. Acetaldehyde + NADP+ + H2O <=> Acetate + NADPH + H+ (R00711, EC 1.2.1.-). Catalysed by aldehyde dehydrogenase: BV902_24835.
- Glycolate <=> Glyoxylate. Glycolate + NADP+ <=> Glyoxylate + NADPH + H+ (R00465, EC 1.1.1.79). Catalysed by glyoxylate/hydroxypyruvate reductase: BV902_22095.
- Glycolate <=> Glyoxylate. Glycolate + NAD+ <=> Glyoxylate + NADH + H+ (R00717, EC 1.1.1.26). Catalysed by glyoxylate reductase: BV902_19740.
- Succinate <=> Succinyl-CoA. Succinyl-CoA + Acetate <=> Acetyl-CoA + Succinate (R10343, EC 2.8.3.18). Catalysed by succinyl-CoA:acetate CoA-transferase: BV902_06260.
- Fumarate + Acetoacetate <=> 4-Fumarylacetoacetate. Acetoacetate + Fumarate <=> 4-Fumarylacetoacetate + H2O (R01364, EC 3.7.1.2). Catalysed by fumarylacetoacetate (FAA) hydrolase: BV902_09990.
- Pyruvate <=> Phosphoenolpyruvate. ATP + Pyruvate <=> ADP + Phosphoenolpyruvate (R00200, EC 2.7.1.40). Catalysed by pyruvate kinase: BV902_03845.
- Pyruvate <=> Acetyl-CoA. Pyruvate + CoA + NAD+ <=> Acetyl-CoA + CO2 + NADH + H+ (R00209, EC 1.2.1.104). Catalysed by pyruvate dehydrogenase E1 component subunit alpha: BV902_03875; pyruvate dehydrogenase E1 component subunit beta: BV902_01155; dihydrolipoyl dehydrogenase: BV902_05470, BV902_05485, BV902_22315.
